One subsystem of Gut microbiome atlas model msp_0044, a genome-scale metabolic model of Hungatella hathewayi 1 (metagenomic species pangenome msp_0044): 20 reactions.
The model file names no subsystems; reactions are grouped by the subsystem or pathway that their identifiers have in BiGG, VMH, KEGG or MetaCyc, so a group may be only a fragment of its pathway.

1. 1,2-Dihydronaphthalene-1,2-diol dehydrogenase, EC 1.3.1.20
   NADP + 1,2-Dihydronaphthalene-1,2-diol -> NADPH + H+ + 1,2-Naphthalenediol  (cytosol)

2. 2,2-Dichloroacetaldehyde:glutathione R-transferase, EC 2.5.1.18
   S-(2,2-Dichloro-1-hydroxy)ethyl glutathione -> GSH + 2,2-Dichloroacetaldehyde  (cytosol)

3. RX:glutathione R-transferase, EC 2.5.1.18
   GSH + (1R,2S)-Naphthalene epoxide -> (1R)-Hydroxy-(2R)-glutathionyl-1,2-dihydronaphthalene  (cytosol)

4. RX:glutathione R-transferase, EC 2.5.1.18
   GSH + (1S,2R)-Naphthalene epoxide -> (1R)-Glutathionyl-(2R)-hydroxy-1,2-dihydronaphthalene  (cytosol)

5. RX:glutathione R-transferase, EC 2.5.1.18
   GSH + (1S,2R)-Naphthalene epoxide -> (1S)-Hydroxy-(2S)-glutathionyl-1,2-dihydronaphthalene  (cytosol)

6. 1-Nitronaphthalene-7,8-oxide:glutathione R-transferase, EC 2.5.1.18
   GSH + 1-Nitronaphthalene-7,8-oxide -> 1-Nitro-7-hydroxy-8-glutathionyl-7,8-dihydronaphthalene  (cytosol)

7. 1-Nitronaphthalene-7,8-oxide:glutathione R-transferase, EC 2.5.1.18
   GSH + 1-Nitronaphthalene-7,8-oxide -> 1-Nitro-7-glutathionyl-8-hydroxy-7,8-dihydronaphthalene  (cytosol)

8. 1-Nitronaphthalene-5,6-oxide:glutathione R-transferase, EC 2.5.1.18
   GSH + 1-Nitronaphthalene-5,6-oxide -> 1-Nitro-5-hydroxy-6-glutathionyl-5,6-dihydronaphthalene  (cytosol)

9. 1-Nitronaphthalene-5,6-oxide:glutathione R-transferase, EC 2.5.1.18
   GSH + 1-Nitronaphthalene-5,6-oxide -> 1-Nitro-5-glutathionyl-6-hydroxy-5,6-dihydronaphthalene  (cytosol)

10. Bromobenzene-3,4-oxide:glutathione R-transferase, EC 2.5.1.18
   GSH + Bromobenzene-3,4-oxide <-> 3,4-Dihydro-3-hydroxy-4-S-glutathionyl bromobenzene  (cytosol)

11. Bromobenzene-2,3-oxide:glutathione R-transferase, EC 2.5.1.18
   GSH + Bromobenzene-2,3-oxide <-> 2,3-Dihydro-2-S-glutathionyl-3-hydroxy bromobenzene  (cytosol)

12. Benzo[a]pyrene-4,5-oxide:glutathione R-transferase, EC 2.5.1.18
   GSH + Benzo[a]pyrene-4,5-oxide -> 4,5-Dihydro-4-hydroxy-5-S-glutathionyl-benzo[a]pyrene  (cytosol)

13. Benzo[a]pyrene-7,8-diol:glutathione R-transferase, EC 2.5.1.18
   GSH + Benzo[a]pyrene-7,8-diol <-> H2O + 7,8-Dihydro-7-hydroxy-8-S-glutathionyl-benzo[a]pyrene  (cytosol)

14. 1,1-Dichloroethylene epoxide:glutathione R-transferase, EC 2.5.1.18
   GSH + 2,2-Dichlorooxirane <-> H+ + Cl- + 2-(S-Glutathionyl)acetyl chloride  (cytosol)

15. Chloroacetyl chloride:glutathione R-transferase, EC 2.5.1.18
   GSH + Chloroacetyl chloride <-> H+ + Cl- + S-(2-Chloroacetyl)glutathione  (cytosol)

16. Trichloroethene:glutathione R-transferase, EC 2.5.1.18
   GSH + TCE <-> H+ + Cl- + DCVG  (cytosol)

17. 2-(S-Glutathionyl)acetyl chloride:glutathione R-transferase, EC 2.5.1.18
   GSH + 2-(S-Glutathionyl)acetyl chloride <-> H+ + Cl- + 2-(S-Glutathionyl)acetyl glutathione  (cytosol)

18. 1,2-Dibromoethane:glutathione R-transferase, EC 2.5.1.18
   GSH + 1,2-Dibromoethane <-> H+ + 2 HBr + Glutathione episulfonium ion  (cytosol)

19. 2-Bromoacetaldehyde:glutathione R-transferase, EC 2.5.1.18
   GSH + 2-Bromoacetaldehyde <-> H+ + HBr + S-(Formylmethyl)glutathione  (cytosol)

20. Trichloroethanol:NAD+ oxidoreductase, EC 1.1.1.1
   NADH + H+ + Chloral hydrate -> H2O + NAD + Trichloroethanol  (cytosol)

Subsystem: Metabolism of xenobiotics by cytochrome P450